Biosynthesis of nucleotide sugars - Stutzerimonas kunmingensis
KEGG pathway pkg01250
Organism: Stutzerimonas kunmingensis (Prokaryotes > Bacteria > other Gammaproteobacteria > Stutzerimonas)
Genes are placed on KEGG's reference pathway by orthology. The organism may not use every step.
Class: Pathway map

## UDP-MurNAc biosynthesis, Fru-6P => UDP-MurNAc (module M00995, complete in this genome)
Step 1: D-Fructose 6-phosphate => D-Glucosamine 6-phosphate. L-Glutamine + D-Fructose 6-phosphate <=> L-Glutamate + D-Glucosamine 6-phosphate (R00768, EC 2.6.1.16). Catalysed by glutamine---fructose-6-phosphate transaminase (isomerizing): glmS (LW136_22640).
Step 2: D-Glucosamine 6-phosphate => alpha-D-Glucosamine 1-phosphate. alpha-D-Glucosamine 1-phosphate <=> D-Glucosamine 6-phosphate (R02060, EC 5.4.2.10). Catalysed by phosphoglucosamine mutase: glmM (LW136_04665).
Step 3: alpha-D-Glucosamine 1-phosphate => N-Acetyl-alpha-D-glucosamine 1-phosphate. Acetyl-CoA + alpha-D-Glucosamine 1-phosphate <=> CoA + N-Acetyl-alpha-D-glucosamine 1-phosphate (R05332, EC 2.3.1.157). Catalysed by bifunctional UDP-N-acetylglucosamine pyrophosphorylase / glucosamine-1-phosphate N-acetyltransferase: glmU (LW136_22650).
Step 4: N-Acetyl-alpha-D-glucosamine 1-phosphate => UDP-N-acetyl-alpha-D-glucosamine. UTP + N-Acetyl-alpha-D-glucosamine 1-phosphate <=> Diphosphate + UDP-N-acetyl-alpha-D-glucosamine (R00416, EC 2.7.7.23). Catalysed by bifunctional UDP-N-acetylglucosamine pyrophosphorylase / glucosamine-1-phosphate N-acetyltransferase: glmU.
Step 5: UDP-N-acetyl-alpha-D-glucosamine => UDP-N-acetyl-3-(1-carboxyvinyl)-D-glucosamine. Phosphoenolpyruvate + UDP-N-acetyl-alpha-D-glucosamine <=> UDP-N-acetyl-3-(1-carboxyvinyl)-D-glucosamine + Orthophosphate (R00660, EC 2.5.1.7). Catalysed by UDP-N-acetylglucosamine 1-carboxyvinyltransferase: murA (LW136_17060).
Step 6: UDP-N-acetyl-3-(1-carboxyvinyl)-D-glucosamine => UDP-N-acetylmuramate. UDP-N-acetylmuramate + NAD+ <=> UDP-N-acetyl-3-(1-carboxyvinyl)-D-glucosamine + NADH + H+ (R03191, EC 1.3.1.98). Catalysed by UDP-N-acetylmuramate dehydrogenase: murB (LW136_14915). Alternatively: UDP-N-acetylmuramate + NADP+ <=> UDP-N-acetyl-3-(1-carboxyvinyl)-D-glucosamine + NADPH + H+ (R03192, EC 1.3.1.98). Catalysed by UDP-N-acetylmuramate dehydrogenase: murB.

## CMP-KDO biosynthesis, ribulose-5P => CMP-KDO (module M00063, complete in this genome)
Step 1: D-Ribulose 5-phosphate => D-Arabinose 5-phosphate. D-Arabinose 5-phosphate <=> D-Ribulose 5-phosphate (R01530, EC 5.3.1.13). Catalysed by arabinose-5-phosphate isomerase: LW136_17100.
Step 2: D-Arabinose 5-phosphate => 3-Deoxy-D-manno-octulosonate 8-phosphate. 3-Deoxy-D-manno-octulosonate 8-phosphate + Orthophosphate <=> Phosphoenolpyruvate + D-Arabinose 5-phosphate + H2O (R03254, EC 2.5.1.55). Catalysed by 2-dehydro-3-deoxyphosphooctonate aldolase (KDO 8-P synthase): kdsA (LW136_08695).
Step 3: 3-Deoxy-D-manno-octulosonate 8-phosphate => 3-Deoxy-D-manno-octulosonate. 3-Deoxy-D-manno-octulosonate 8-phosphate + H2O <=> 3-Deoxy-D-manno-octulosonate + Orthophosphate (R03350, EC 3.1.3.45). Catalysed by 3-deoxy-D-manno-octulosonate 8-phosphate phosphatase (KDO 8-P phosphatase): LW136_17105.
Step 4: 3-Deoxy-D-manno-octulosonate => CMP-3-deoxy-D-manno-octulosonate. CTP + 3-Deoxy-D-manno-octulosonate <=> Diphosphate + CMP-3-deoxy-D-manno-octulosonate (R03351, EC 2.7.7.38). Catalysed by 3-deoxy-manno-octulosonate cytidylyltransferase (CMP-KDO synthetase): kdsB (LW136_14925).

## dTDP-L-Rha biosynthesis, Glc-1P => dTDP-L-Rha (module M00793, complete in this genome)
Step 1: D-Glucose 1-phosphate => dTDP-glucose. dTTP + D-Glucose 1-phosphate <=> Diphosphate + dTDP-glucose (R02328, EC 2.7.7.24). Catalysed by glucose-1-phosphate thymidylyltransferase: rfbA (LW136_22005).
Step 2: dTDP-glucose => dTDP-4-oxo-6-deoxy-D-glucose. dTDP-glucose <=> dTDP-4-oxo-6-deoxy-D-glucose + H2O (R06513, EC 4.2.1.46). Catalysed by dTDP-glucose 4,6-dehydratase: rfbB (LW136_22000).
Step 3: dTDP-4-oxo-6-deoxy-D-glucose <=> dTDP-4-dehydro-beta-L-rhamnose (R06514, EC 5.1.3.13). Catalysed by dTDP-4-dehydrorhamnose 3,5-epimerase: rfbC (LW136_22010).
Step 4: dTDP-4-dehydro-beta-L-rhamnose => dTDP-L-rhamnose. dTDP-L-rhamnose + NADP+ <=> dTDP-4-dehydro-beta-L-rhamnose + NADPH + H+ (R02777, EC 1.1.1.133). Catalysed by dTDP-4-dehydrorhamnose reductase: rfbD (LW136_04820), LW136_18620, rfbD (LW136_22015).

## UDP-L-FucNAc biosynthesis, UDP-GlcNAc => UDP-L-FucNAc (module M00923, complete in this genome)
Step 1: UDP-N-acetyl-alpha-D-glucosamine => UDP-2-acetamido-2,6-dideoxy-beta-L-arabino-hexos-4-ulose. UDP-N-acetyl-alpha-D-glucosamine <=> UDP-2-acetamido-2,6-dideoxy-beta-L-arabino-hexos-4-ulose + H2O (R09697, EC 4.2.1.115). Catalysed by UDP-N-acetylglucosamine 4,6-dehydratase: LW136_14060.
Step 2: UDP-2-acetamido-2,6-dideoxy-beta-L-arabino-hexos-4-ulose <=> UDP-2-acetamido-2,6-dideoxy-beta-L-lyxo-4-hexulose (R12553, EC 1.1.1.367). Catalysed by UDP-2-acetamido-2,6-beta-L-arabino-hexul-4-ose reductase: LW136_14055.
Step 3: UDP-2-acetamido-2,6-dideoxy-beta-L-lyxo-4-hexulose => UDP-2-acetamido-2,6-dideoxy-beta-L-talose. UDP-2-acetamido-2,6-dideoxy-beta-L-lyxo-4-hexulose + NADPH + H+ <=> UDP-2-acetamido-2,6-dideoxy-beta-L-talose + NADP+ (R12552, EC 1.1.1.367). Catalysed by UDP-2-acetamido-2,6-beta-L-arabino-hexul-4-ose reductase: LW136_14055.
Step 4: UDP-2-acetamido-2,6-dideoxy-beta-L-talose <=> UDP-N-acetyl-beta-L-fucosamine (R10676, EC 5.1.3.28). Catalysed by UDP-N-acetyl-L-fucosamine synthase: wecB (LW136_14050).

## UDP-MurNAc biosynthesis, anhMurNAc => UDP-MurNAc (module M00996, complete in this genome)
Step 1: 1,6-Anhydro-N-acetyl-beta-muramate => N-Acetylmuramic acid 6-phosphate. ATP + 1,6-Anhydro-N-acetyl-beta-muramate + H2O <=> ADP + N-Acetylmuramic acid 6-phosphate (R12755, EC 2.7.1.170). Catalysed by anhydro-N-acetylmuramic acid kinase: LW136_18930.
Step 2: N-Acetylmuramic acid 6-phosphate => N-Acetylmuramate. N-Acetylmuramic acid 6-phosphate + H2O <=> N-Acetylmuramate + Orthophosphate (R11785, EC 3.1.3.105). Catalysed by N-acetyl-D-muramate 6-phosphate phosphatase: mupP (LW136_12975).
Step 3: N-Acetylmuramate => N-Acetylmuramic acid alpha-1-phosphate. N-Acetylmuramate + ATP <=> N-Acetylmuramic acid alpha-1-phosphate + ADP (R11024, EC 2.7.1.221). Catalysed by N-acetylmuramate 1-kinase: LW136_19070.
Step 4: N-Acetylmuramic acid alpha-1-phosphate => UDP-N-acetylmuramate. N-Acetylmuramic acid alpha-1-phosphate + UTP <=> UDP-N-acetylmuramate + Diphosphate (R11025, EC 2.7.7.99). Catalysed by N-acetyl-alpha-D-muramate 1-phosphate uridylyltransferase: LW136_19065.

## UDP-Glc biosynthesis, Glc => UDP-Glc (module M00549, complete in this genome)
Step 1: alpha-D-Glucose => alpha-D-Glucose 6-phosphate. ATP + alpha-D-Glucose <=> ADP + alpha-D-Glucose 6-phosphate (R01786, EC 2.7.1.2). Catalysed by glucokinase: LW136_13725, LW136_15095.
Step 2: alpha-D-Glucose 6-phosphate => D-Glucose 1-phosphate. D-Glucose 1-phosphate <=> alpha-D-Glucose 6-phosphate (R00959, EC 5.4.2.2). Catalysed by phosphoglucomutase: pgm (LW136_00190); phosphomannomutase / phosphoglucomutase: algC (LW136_19900).
Step 3: D-Glucose 1-phosphate => UDP-glucose. UTP + D-Glucose 1-phosphate <=> Diphosphate + UDP-glucose (R00289, EC 2.7.7.9). Catalysed by UTP--glucose-1-phosphate uridylyltransferase: galU (LW136_11925).

## UDP-QuiNAc biosynthesis, UDP-GlcNAc => UDP-QuiNAc (module M01009, complete in this genome)
Step 1: UDP-N-acetyl-alpha-D-glucosamine => UDP-2-acetamido-4-dehydro-2,6-dideoxyglucose. UDP-N-acetyl-alpha-D-glucosamine <=> UDP-2-acetamido-4-dehydro-2,6-dideoxyglucose + H2O (R10266, EC 4.2.1.135). Catalysed by UDP-N-acetylglucosamine 4,6-dehydratase: LW136_14030.
Step 2: UDP-2-acetamido-4-dehydro-2,6-dideoxyglucose => UDP-2-acetamido-2,6-dideoxy-alpha-D-glucose. UDP-2-acetamido-4-dehydro-2,6-dideoxyglucose + NADPH + H+ <=> UDP-2-acetamido-2,6-dideoxy-alpha-D-glucose + NADP+ (R12556, EC 1.1.1.426). Catalysed by UDP-N-acetyl-alpha-D-quinovosamine dehydrogenase: LW136_14040. Alternatively: UDP-2-acetamido-4-dehydro-2,6-dideoxyglucose + NADH + H+ <=> UDP-2-acetamido-2,6-dideoxy-alpha-D-glucose + NAD+ (R12760, EC 1.1.1.426). Catalysed by UDP-N-acetyl-alpha-D-quinovosamine dehydrogenase: LW136_14040.

## GDP-Man biosynthesis, Fru-6P => GDP-Man (module M01000, complete in this genome)
Step 1: D-Fructose 6-phosphate <=> D-Mannose 6-phosphate. D-Mannose 6-phosphate <=> D-Fructose 6-phosphate (R00772, EC 5.3.1.8). Catalysed by mannose-1-phosphate guanylyltransferase / mannose-6-phosphate isomerase: LW136_16450.
Step 2: D-Mannose 6-phosphate <=> D-Mannose 1-phosphate (R01818, EC 5.4.2.8). Catalysed by phosphomannomutase / phosphoglucomutase: algC.
Step 3: D-Mannose 1-phosphate => GDP-mannose. GTP + D-Mannose 1-phosphate <=> Diphosphate + GDP-mannose (R00885, EC 2.7.7.13). Catalysed by mannose-1-phosphate guanylyltransferase / mannose-6-phosphate isomerase: LW136_16450.

## UDP-Galf biosynthesis, UDP-Glc => UDP-Galf (module M01004, complete in this genome)
Step 1: UDP-glucose <=> UDP-alpha-D-galactose (R00291, EC 5.1.3.2). Catalysed by UDP-glucose 4-epimerase: galE (LW136_00335), LW136_18615.
Step 2: UDP-alpha-D-galactose <=> UDP-alpha-D-galactofuranose (R00505, EC 5.4.99.9). Catalysed by UDP-galactopyranose mutase: glf (LW136_00345).

## ADP-LDmanHep biosynthesis, sedoheptulose-7P => ADP-LDmanHep (module M00064, partly present)
Step 1: Sedoheptulose 7-phosphate <=> D-glycero-beta-D-manno-Heptose 7-phosphate (R05645, EC 5.3.1.28). Catalysed by D-sedoheptulose 7-phosphate isomerase: LW136_16930.
Step 2: D-glycero-beta-D-manno-Heptose 7-phosphate => D-glycero-beta-D-manno-Heptose 1,7-bisphosphate. ATP + D-glycero-beta-D-manno-Heptose 7-phosphate <=> ADP + D-glycero-beta-D-manno-Heptose 1,7-bisphosphate (R05646, EC 2.7.1.167). Catalysed by D-beta-D-heptose 7-phosphate kinase / D-beta-D-heptose 1-phosphate adenosyltransferase: hldE (LW136_02260).
Step 3: D-glycero-beta-D-manno-Heptose 1,7-bisphosphate => D-glycero-beta-D-manno-Heptose 1-phosphate. D-glycero-beta-D-manno-Heptose 1,7-bisphosphate + H2O <=> D-glycero-beta-D-manno-Heptose 1-phosphate + Orthophosphate (R05647, EC 3.1.3.82). Catalysed by D-glycero-D-manno-heptose 1,7-bisphosphate phosphatase: gmhB (LW136_00040).
Step 4: D-glycero-beta-D-manno-Heptose 1-phosphate => ADP-D-glycero-beta-D-manno-heptose. ATP + D-glycero-beta-D-manno-Heptose 1-phosphate <=> Diphosphate + ADP-D-glycero-beta-D-manno-heptose (R05644, EC 2.7.7.70). Catalysed by D-beta-D-heptose 7-phosphate kinase / D-beta-D-heptose 1-phosphate adenosyltransferase: hldE.
Step 5: ADP-D-glycero-beta-D-manno-heptose => ADP-L-glycero-beta-D-manno-heptose. Reaction R05176. No gene is listed for this step.

## GDP-DDmanHep biosynthesis, sedoheptulose-7P => GDP-DDmanHep (module M01028, partly present)
Step 1: Sedoheptulose 7-phosphate <=> D-glycero-alpha-D-manno-Heptose 7-phosphate (R09769, EC 5.3.1.28). Catalysed by D-sedoheptulose 7-phosphate isomerase: LW136_16930.
Step 2: D-glycero-alpha-D-manno-Heptose 7-phosphate => D-glycero-alpha-D-manno-Heptose 1,7-bisphosphate. Reaction R09770. No gene is listed for this step.
Step 3: D-glycero-alpha-D-manno-Heptose 1,7-bisphosphate => D-glycero-alpha-D-manno-Heptose 1-phosphate. D-glycero-alpha-D-manno-Heptose 1,7-bisphosphate + H2O <=> D-glycero-alpha-D-manno-Heptose 1-phosphate + Orthophosphate (R09771, EC 3.1.3.83). Catalysed by D-glycero-D-manno-heptose 1,7-bisphosphate phosphatase: gmhB.
Step 4: D-glycero-alpha-D-manno-Heptose 1-phosphate => GDP-D-glycero-alpha-D-manno-heptose. Reaction R09772. No gene is listed for this step.

## Further reactions
  CDP-4-dehydro-6-deoxy-D-glucose => CDP-4-dehydro-3,6-dideoxy-D-glucose. CDP-4-dehydro-3,6-dideoxy-D-glucose + NAD+ + H2O <=> CDP-4-dehydro-6-deoxy-D-glucose + NADH + H+ (R03391, EC 1.17.1.1). Catalysed by CDP-4-dehydro-6-deoxyglucose reductase, E3: LW136_19510.
  CDP-4-dehydro-6-deoxy-D-glucose => CDP-4-dehydro-3,6-dideoxy-D-glucose. CDP-4-dehydro-3,6-dideoxy-D-glucose + NADP+ + H2O <=> CDP-4-dehydro-6-deoxy-D-glucose + NADPH + H+ (R03392, EC 1.17.1.1). Catalysed by CDP-4-dehydro-6-deoxyglucose reductase, E3: LW136_19510.
  alpha-D-Glucose 6-phosphate <=> D-Fructose 6-phosphate (R13199, EC 5.3.1.9). Catalysed by glucose-6-phosphate isomerase: pgi (LW136_04755).
  UDP-L-arabinose <=> UDP-L-arabinofuranose (R09009, EC 5.4.99.9). Catalysed by UDP-galactopyranose mutase: glf.
  N-Acetyl-D-glucosamine => N-Acetyl-alpha-D-glucosamine 1-phosphate. N-Acetyl-D-glucosamine + ATP <=> N-Acetyl-alpha-D-glucosamine 1-phosphate + ADP (R08968, EC 2.7.1.162, 2.7.1.-). Catalysed by N-acetylmuramate 1-kinase: LW136_19070.
  D-Fructose => D-Fructose 6-phosphate. ATP + D-Fructose <=> ADP + D-Fructose 6-phosphate (R00760, EC 2.7.1.4). Catalysed by fructokinase: LW136_12295.

## Modules complete in this genome
  CMP-KDO biosynthesis, ribulose-5P => CMP-KDO (M00063)
  UDP-Glc biosynthesis, Glc => UDP-Glc (M00549)
  dTDP-L-Rha biosynthesis, Glc-1P => dTDP-L-Rha (M00793)
  UDP-L-FucNAc biosynthesis, UDP-GlcNAc => UDP-L-FucNAc (M00923)
  UDP-GlcNAc biosynthesis, prokaryotes, Fru-6P => UDP-GlcNAc (M00909)
  UDP-MurNAc biosynthesis, Fru-6P => UDP-MurNAc (M00995)
  UDP-QuiNAc biosynthesis, UDP-GlcNAc => UDP-QuiNAc (M01009)
  UDP-MurNAc biosynthesis, anhMurNAc => UDP-MurNAc (M00996)
  UDP-Galf biosynthesis, UDP-Glc => UDP-Galf (M01004)
  GDP-Man biosynthesis, Fru-6P => GDP-Man (M01000)
